AGORA2 Lactobacillus rhamnosus ATCC 21052, a genome-scale metabolic model of Lactobacillus rhamnosus ATCC 21052: subsystems with one or two reactions
Reactions are grouped by the subsystem they have in other AGORA2 strains.

- 2-Hydroxymuconate <-> 4-Oxalocrotonate in the cytoplasm. 4-oxalocrotonate tautomerase (EC 5.3.2.6), encoded by EL173_RS07840 [WP_005713920.1] or HMPREF0541_RS06145.
- 2-Carboxy-2,5-dihydro-5-oxofuran-2-acetate + H+ -> 5-Oxo-4,5-dihydrofuran-2-acetate + CO2 in the cytoplasm. 4-carboxymuconolactone decarboxylase (EC 4.1.1.44), encoded by HMPREF0541_RS11335 or WP_005709989.1 or HMPREF0541_RS11855 or HMPREF0541_RS11860 or WP_005710874.1.
Subsystem: Benzoate degradation

- 2-Methylbenzyl alcohol + NAD+ <-> 2-Methylbenzaldehyde + H+ + NADH in the cytoplasm. 2-Methylbenzyl alcohol: NAD+ Oxidoreductase, encoded by WP_005712276.1.
Subsystem: Xylene degradation

- 4-nitrophenyl phosphate(2-) + H2O -> H+ + phosphate + 4-Hydroxynitrobenzene, p-Nitrophenol in the cytoplasm. 4-Nitrophenyl phosphate phosphohydrolase (EC 3.1.3.1, 3.1.3.2, 3.1.3.41), encoded by EL173_RS00950 [WP_005688035.1] or WP_005711317.1 or WP_005710695.1.
- Benzamide + H2O -> benzoate + Ammonium in the cytoplasm. Acylamide aminohydrolase (EC 3.5.1.4), encoded by HMPREF0541_RS12355.
Subsystem: Aminobenzoate degradation

- D-arabino-6-Phospho-hex-3-ulose <-> D-Fructose 6-phosphate in the cytoplasm. 6-phospho-3-hexuloisomerase (EC 5.3.1.27), encoded by WP_005713150.1 or HMPREF0541_RS01530 or WP_005710680.1.
Subsystem: Methane metabolism

- Biuret + H2O <-> Allophanate + Ammonium in the cytoplasm. biuret amidohydrolase, encoded by def [WP_005685619.1] or HMPREF0541_RS11470.
- Biuret + H2O + H+ <-> CO2 + Ammonium + Urea in the cytoplasm. Biuret amidohydrolase, encoded by def [WP_005685619.1] or HMPREF0541_RS11470.
Subsystem: Atrazine degradation

- (3S)-Citryl-CoA <-> Acetyl-CoA + H+ + Oxaloacetate in the cytoplasm. (3S)-citryl-CoA oxaloacetate-lyase (acetyl-CoA-forming), encoded by WP_005713986.1.
- 2-Oxobutanoate + CO2 <-> H+ + Methyloxaloacetate in the cytoplasm. methyloxaloacetate carboxy-lyase (2-oxobutanoate-forming), encoded by WP_005713917.1 or HMPREF0541_RS06110.
Subsystem: C5-branched dibasic acid metabolism

- L-Glutamyl-tRNA(Glu) + H+ + NADPH -> L-Glutamate 1-semialdehyde + NADP+ + tRNA (Glu) in the cytoplasm. glutamyl-tRNA reductase (EC 1.2.1.70), no gene assigned.
- ATP + L-glutamate + tRNA (Glu) -> AMP + L-Glutamyl-tRNA(Glu) + Diphosphate in the cytoplasm. Glutamyl-tRNA synthetase (EC 6.1.1.17), encoded by HMPREF0541_RS00205.
Subsystem: tRNA Charging

- H2O + NAD+ + trans-Citral <-> Geranic acid + 2 H+ + NADH in the cytoplasm. geranial:NAD+ oxidoreductase, encoded by WP_005710900.1 or HMPREF0541_RS08780.
Subsystem: Geraniol degradation

- 5(S)-HPETE(1-) + 2 Reduced glutathione -> 5(S)-HETE + Oxidized glutathione + H2O in the cytoplasm. Glutathione Peroxidase (EC 1.11.1.9), encoded by EL173_RS04670 [WP_005688627.1].
Subsystem: Arachidonic acid metabolism

- 3a,7a-Dihydroxy-5b-24-oxocholestanoyl-CoA + CoA -> chenodeoxycholoyl coenzyme a + Propanoyl-CoA in the cytoplasm. Propanoyl Coenzyme A C-Acyltransferase cytosolic, encoded by HMPREF0541_RS12145.
- NAD+ + 5beta-cholestane-3alpha,7alpha,26-triol <-> H+ + NADH + 3alpha,7alpha-dihydroxy-5beta-cholestan-26-al in the cytoplasm. Alcohol Dehydrogenase Bile Acid Biosynthesis, encoded by WP_005714272.1 or WP_044433992.1 or HMPREF0541_RS03160 or HMPREF0541_RS04505.
Subsystem: Bile acid synthesis

- H2O + Isochorismate -> 2,3-Dihydro-2,3-dihydroxybenzoate + Pyruvate in the cytoplasm. isochorismatase (EC 3.3.2.1), encoded by WP_005684952.1.
Subsystem: Biosynthesis of siderophore group nonribosomal peptides

- CTP + 3-Deoxy-D-manno-2-octulosonate -> CMP-3-deoxy-D-manno-octulosonate + Diphosphate in the cytoplasm. 3-deoxy-manno-octulosonate cytidylyltransferase (EC 2.7.7.38), encoded by HMPREF0541_RS06420 or WP_005711688.1.
- dTDP-4-dehydro-6-deoxy-L-mannose(2-) + H+ + NADPH <-> dTDP-L-rhamnose + NADP+ in the cytoplasm. dTDP-4-dehydrorhamnose reductase, reversible (EC 1.1.1.133), encoded by HMPREF0541_RS02185 or HMPREF0541_RS02185.
Subsystem: Lipopolysaccharide biosynthesis

- Protein serine <-> [Protein]-D-serine in the cytoplasm. [Protein]-L-serine epimerase, encoded by HMPREF0541_RS03045 or WP_005685534.1.
- ATP + Protein histidine -> ADP + H+ + Protein N-pros-phosphohistidine in the cytoplasm. ATP:protein-L-histidine N(pi)-phosphotransferase, encoded by WP_005710770.1 or WP_005713164.1 or HMPREF0541_RS01505 or HMPREF0541_RS09165.
Subsystem: Histone phosphorylation

- cis-2-Methyl-5-isopropylhexa-2,5-dienal + H2O + NAD+ <-> cis-2-Methyl-5-isopropylhexa-2,5-dienoic acid + 2 H+ + NADH in the cytoplasm. cis-2-Methyl-5-isopropylhexa-2,5-dienal dehydrogenase, encoded by HMPREF0541_RS08780 or WP_005710900.1.
- H2O + NAD+ + trans-2-Methyl-5-isopropylhexa-2,5-dienal <-> 2 H+ + NADH + trans-2-Methyl-5-isopropylhexa-2,5-dienoic acid in the cytoplasm. trans-2-Methyl-5-isopropylhexa-2,5-dienal dehydrogenase, encoded by WP_005710900.1 or HMPREF0541_RS08780.
Subsystem: Limonene and pinene degradation

- H2O + N-Methyl-2-oxoglutaramate <-> 2-Oxoglutarate + methylammonium in the cytoplasm. N-Methyl-2-oxoglutaramate methylamidohydrolase, encoded by WP_005712454.1.
Subsystem: Primary amine metabolism

- H+ + Oxaloacetate -> CO2 + Pyruvate in the cytoplasm. Oxaloacetate Decarboxylase (EC 1.1.1.38, 1.1.1.40, 4.1.1.-, 4.1.1.3), encoded by HMPREF0541_RS04320 or HMPREF0541_RS04280 or HMPREF0541_RS04285 or HMPREF0541_RS06110 or WP_005713917.1.
- ATP + D-glycerate -> 3-Phospho-D-glycerate + ADP + H+ in the cytoplasm. ATP:(R)-Glycerate 3-Phosphotransferase Ec:2.7.1.31, encoded by HMPREF0541_RS03865 or WP_005684209.1.
Subsystem: Unassigned

- (Z)-Phenylacetaldehyde oxime <-> Benzyl cyanide + H2O in the cytoplasm. (Z)-phenylacetaldehyde-oxime hydro-lyase, encoded by WP_005710798.1 or HMPREF0541_RS09055.
Subsystem: Cyanoamino acid metabolism

- H2O + Diphosphate -> H+ + 2 phosphate in the cytoplasm. Inorganic Diphosphatase (EC 3.6.1.1), encoded by HMPREF0541_RS09975 or WP_005710537.1.
Subsystem: Oxidative phosphorylation

- ATP + Lipoate <-> lipoyl-AMP(1-) + Diphosphate in the cytoplasm. RE1944 (EC 2.3.1.65), encoded by HMPREF0541_RS10225.
Subsystem: Lipoate metabolism

- H2O + Sedoheptulose 1,7-bisphosphate -> phosphate + Sedoheptulose 7-phosphate in the cytoplasm. Sedoheptulose 1,7-bisphosphate 1-phosphohydrolase, encoded by WP_005713789.1 or HMPREF0541_RS11890.
Subsystem: Carbon fixation in photosynthetic organisms

- L-arginine + Taurine <-> Ornithine + Taurocyamine in the cytoplasm. L-arginine:taurine amidinotransferase, encoded by HMPREF0541_RS04715 or WP_005712207.1.
Subsystem: Taurine and hypotaurine metabolism

- Hydrogen peroxide + Reduced thioredoxin -> 2 H2O + Oxidized thioredoxin in the cytoplasm. hydrogen peroxide reductase (thioredoxin) (EC 1.11.1.7), encoded by HMPREF0541_RS03080 or HMPREF0541_RS11320.
Subsystem: ROS detoxification

- N-[(R)-pantothenoyl]-L-cysteinate + ATP <-> N-((R)-4-Phosphopantothenoyl)-L-cysteine + ADP + H+ in the cytoplasm. ATP:Pantothenate 4-Phosphotransferase (EC 2.7.1.33), encoded by HMPREF0541_RS02520.
Subsystem: CoA catabolism